Glycerophospholipid metabolism in Rhodococcus equi NBRC 101255 = C 701 (part 2 of 2)
Subsystem of AGORA 1.03 Rhodococcus equi NBRC 101255 = C 701, a genome-scale metabolic model of Rhodococcus equi NBRC 101255 = C 701. It holds 150 reactions and 24 genes.

- Water + Phosphatidylglycerophosphate (14-methyl-hexadecanoyl, anteiso-C17) -> Phosphatidylglycerol (14-methyl-hexadecanoyl, anteiso-C17) + hydrogenphosphate in the cytosol. anteisoheptadecanoyl-Phosphatidylglycerophosphate phosphohydrolase, encoded by unknown gene.
- CDP-1,2-dianteisoheptadecanoylglycerol (14-methyl-hexadecanoyl, anteiso-C17) + L-serine -> CMP + proton + Phosphatidylserine (14-methyl-hexadecanoyl, anteiso-C17) in the cytosol. anteisoheptadecanoyl-CDPdiacylglycerol-serine O-phosphatidyltransferase, encoded by g.208134.CDS.4653.
- proton + Phosphatidylserine (14-methyl-hexadecanoyl, anteiso-C17) -> carbon dioxide + Phosphatidylethanolamine (14-methyl-hexadecanoyl, anteiso-C17) in the cytosol. anteisoheptadecanoyl-phosphatidylserine decarboxylase, encoded by g.208134.CDS.4614.
- Glycerol 3-phosphate + proton + fa1coa,Iso-C14:0 CoA Isotetradecanoyl-CoA -> 1-isotetradecanoyl-sn-glycerol 3-phosphate (12-methyl-tridecanoyl, iso-C14) + Coenzyme A in the cytosol. isotetradecanoyl-glycerol-3-phosphate O-acyltransferase, encoded by g.208134.CDS.1628.
- 1-isotetradecanoyl-sn-glycerol 3-phosphate (12-methyl-tridecanoyl, iso-C14) + fa1coa,Iso-C14:0 CoA Isotetradecanoyl-CoA -> Coenzyme A + proton + 1,2-diisotetradecanoyl-sn-glycerol 3-phosphate (12-methyl-tridecanoyl, iso-C14) in the cytosol. isotetradecanoyl-1-acylglycerol-3-phosphate O-acyltransferase, encoded by g.208134.CDS.1738 or g.208134.CDS.3774 or g.208134.CDS.2908 or g.208134.CDS.661.
- CTP + proton + 1,2-diisotetradecanoyl-sn-glycerol 3-phosphate (12-methyl-tridecanoyl, iso-C14) -> CDP-1,2-diisotetradecanoylglycerol (12-methyl-tridecanoyl, iso-C14) + Diphosphate in the cytosol. isotetradecanoyl-phosphatidate cytidylyltransferase, encoded by g.208134.CDS.1389.
- CDP-1,2-diisotetradecanoylglycerol (12-methyl-tridecanoyl, iso-C14) + Glycerol 3-phosphate -> CMP + proton + Phosphatidylglycerophosphate (12-methyltridecanoyl, iso-C14) in the cytosol. isotetradecanoyl-CDPdiacylglycerolsn-glycerol-3-phosphate 3-phosphatidyltransferase, encoded by g.208134.CDS.2967 or g.208134.CDS.2128 or g.208134.CDS.2493.
- CDP-1,2-diisotetradecanoylglycerol (12-methyl-tridecanoyl, iso-C14) + L-serine -> CMP + proton + Phosphatidylserine (12-methyl-tridecanoyl, iso-C14) in the cytosol. isotetradecanoyl-CDPdiacylglycerol-serine O-phosphatidyltransferase, encoded by g.208134.CDS.4653.
- proton + Phosphatidylserine (12-methyl-tridecanoyl, iso-C14) -> carbon dioxide + Phosphatidylethanolamine (12-methyl-tridecanoyl, iso-C14) in the cytosol. isotetradecanoyl-phosphatidylserine decarboxylase, encoded by g.208134.CDS.4614.
- Glycerol 3-phosphate + proton + fa3coa,Iso-C15:0 CoA Isopentadecanoyl-CoA -> 1-isopentadecanoyl-sn-glycerol 3-phosphate (13-methyl-tetradecanoyl, iso-C15) + Coenzyme A in the cytosol. isopentadecanoyl-glycerol-3-phosphate O-acyltransferase, encoded by g.208134.CDS.1628.
- 1-isopentadecanoyl-sn-glycerol 3-phosphate (13-methyl-tetradecanoyl, iso-C15) + fa3coa,Iso-C15:0 CoA Isopentadecanoyl-CoA -> Coenzyme A + proton + 1,2-diisopentadecanoyl-sn-glycerol 3-phosphate (13-methyl-tetradecanoyl, iso-C15) in the cytosol. isopentadecanoyl-1-acylglycerol-3-phosphate O-acyltransferase, encoded by g.208134.CDS.3774 or g.208134.CDS.1738 or g.208134.CDS.661 or g.208134.CDS.2908.
- CTP + proton + 1,2-diisopentadecanoyl-sn-glycerol 3-phosphate (13-methyl-tetradecanoyl, iso-C15) -> CDP-1,2-diisopentadecanoylglycerol (13-methyl-tetradecanoyl, iso-C15) + Diphosphate in the cytosol. isopentadecanoyl-phosphatidate cytidylyltransferase, encoded by g.208134.CDS.1389.
- CDP-1,2-diisopentadecanoylglycerol (13-methyl-tetradecanoyl, iso-C15) + Glycerol 3-phosphate -> CMP + proton + Phosphatidylglycerophosphate (13-methyltetradecanoyl, iso-C15) in the cytosol. isopentadecanoyl-CDPdiacylglycerolsn-glycerol-3-phosphate 3-phosphatidyltransferase, encoded by g.208134.CDS.2967 or g.208134.CDS.2128 or g.208134.CDS.2493.
- CDP-1,2-diisopentadecanoylglycerol (13-methyl-tetradecanoyl, iso-C15) + L-serine -> CMP + proton + Phosphatidylserine (13-methyl-tetradecanoyl, iso-C15) in the cytosol. isopentadecanoyl-CDPdiacylglycerol-serine O-phosphatidyltransferase, encoded by g.208134.CDS.4653.
- proton + Phosphatidylserine (13-methyl-tetradecanoyl, iso-C15) -> carbon dioxide + Phosphatidylethanolamine (13-methyl-tetradecanoyl, iso-C15) in the cytosol. isopentadecanoyl-phosphatidylserine decarboxylase, encoded by g.208134.CDS.4614.
- Glycerol 3-phosphate + proton + fa6coa,Iso-C16:0 CoA Isohexadecanoyl-CoA -> 1-isohexadecanoyl-sn-glycerol 3-phosphate (14-methyl-pentadecanoyl, iso-C16) + Coenzyme A in the cytosol. isohexadecanoyl-glycerol-3-phosphate O-acyltransferase, encoded by g.208134.CDS.1628.
- 1-isohexadecanoyl-sn-glycerol 3-phosphate (14-methyl-pentadecanoyl, iso-C16) + fa6coa,Iso-C16:0 CoA Isohexadecanoyl-CoA -> Coenzyme A + proton + 1,2-diisohexadecanoyl-sn-glycerol 3-phosphate (14-methyl-pentadecanoyl, iso-C16) in the cytosol. isohexadecanoyl-1-acylglycerol-3-phosphate O-acyltransferase, encoded by g.208134.CDS.661 or g.208134.CDS.2908 or g.208134.CDS.3774 or g.208134.CDS.1738.
- CTP + proton + 1,2-diisohexadecanoyl-sn-glycerol 3-phosphate (14-methyl-pentadecanoyl, iso-C16) -> CDP-1,2-diisohexadecanoylglycerol (14-methyl-pentadecanoyl, iso-C16) + Diphosphate in the cytosol. isohexadecanoyl-phosphatidate cytidylyltransferase, encoded by g.208134.CDS.1389.
- CDP-1,2-diisohexadecanoylglycerol (14-methyl-pentadecanoyl, iso-C16) + Glycerol 3-phosphate -> CMP + proton + Phosphatidylglycerophosphate (14-methylpentadecanoyl, iso-C16) in the cytosol. isohexadecanoyl-CDPdiacylglycerolsn-glycerol-3-phosphate 3-phosphatidyltransferase, encoded by g.208134.CDS.2128 or g.208134.CDS.2493 or g.208134.CDS.2967.
- CDP-1,2-diisohexadecanoylglycerol (14-methyl-pentadecanoyl, iso-C16) + L-serine -> CMP + proton + Phosphatidylserine (14-methyl-pentadecanoyl, iso-C16) in the cytosol. isohexadecanoyl-CDPdiacylglycerol-serine O-phosphatidyltransferase, encoded by g.208134.CDS.4653.
- proton + Phosphatidylserine (14-methyl-pentadecanoyl, iso-C16) -> carbon dioxide + Phosphatidylethanolamine (14-methyl-pentadecanoyl, iso-C16) in the cytosol. isohexadecanoyl-phosphatidylserine decarboxylase, encoded by g.208134.CDS.4614.
- Glycerol 3-phosphate + fa11coa, Iso-C17:0 CoA Isoheptadecanoyl-CoA -> 1-isoheptadecanoyl-sn-glycerol 3-phosphate (15-methyl-hexadecanoyl, iso-C17) + Coenzyme A in the cytosol. isoheptadecanoyl-glycerol-3-phosphate O-acyltransferase, encoded by g.208134.CDS.1628.
- 1-isoheptadecanoyl-sn-glycerol 3-phosphate (15-methyl-hexadecanoyl, iso-C17) + fa11coa, Iso-C17:0 CoA Isoheptadecanoyl-CoA -> Coenzyme A + 1,2-diisoheptadecanoyl-sn-glycerol 3-phosphate (15-methyl-hexadecanoyl, iso-C17) in the cytosol. isoheptadecanoyl-1-acylglycerol-3-phosphate O-acyltransferase, encoded by g.208134.CDS.2908 or g.208134.CDS.661 or g.208134.CDS.1738 or g.208134.CDS.3774.
- CTP + proton + 1,2-diisoheptadecanoyl-sn-glycerol 3-phosphate (15-methyl-hexadecanoyl, iso-C17) -> CDP-1,2-diisoheptadecanoylglycerol (15-methyl-hexadecanoyl, iso-C17) + Diphosphate in the cytosol. isoheptadecanoyl-phosphatidate cytidylyltransferase, encoded by g.208134.CDS.1389.
- CDP-1,2-diisoheptadecanoylglycerol (15-methyl-hexadecanoyl, iso-C17) + Glycerol 3-phosphate -> CMP + proton + Phosphatidylglycerophosphate (15-methyl-hexadecanoyl, iso-C17) in the cytosol. isoheptadecanoyl-CDPdiacylglycerolsn-glycerol-3-phosphate 3-phosphatidyltransferase, encoded by g.208134.CDS.2493 or g.208134.CDS.2128 or g.208134.CDS.2967.
- Water + Phosphatidylglycerophosphate (15-methyl-hexadecanoyl, iso-C17) -> Phosphatidylglycerol (15-methyl-hexadecanoyl, iso-C17) + hydrogenphosphate in the cytosol. isoheptadecanoyl-Phosphatidylglycerophosphate phosphohydrolase, encoded by unknown gene.
- CDP-1,2-diisoheptadecanoylglycerol (15-methyl-hexadecanoyl, iso-C17) + L-serine -> CMP + proton + Phosphatidylserine (15-methyl-hexadecanoyl, iso-C17) in the cytosol. isoheptadecanoyl-CDPdiacylglycerol-serine O-phosphatidyltransferase, encoded by g.208134.CDS.4653.
- proton + Phosphatidylserine (15-methyl-hexadecanoyl, iso-C17) -> carbon dioxide + Phosphatidylethanolamine (15-methyl-hexadecanoyl, iso-C17) in the cytosol. isoheptadecanoyl-phosphatidylserine decarboxylase, encoded by g.208134.CDS.4614.
- CTP + Glycerol 3-phosphate + proton -> CDPglycerol + Diphosphate in the cytosol. glycerol-3-phosphate cytidylyltransferase (EC 2.7.7.39), encoded by g.208134.CDS.2624.
- Glycerol 3-phosphate + Nicotinamide adenine dinucleotide <-> Dihydroxyacetone phosphate + proton + Nicotinamide adenine dinucleotide - reduced in the cytosol. Glycerol-3-Phosphate Dehydrogenase (NAD) (EC 1.1.1.8, 1.1.1.94), encoded by (g.208134.CDS.3691 or g.208134.CDS.4171) or (g.208134.CDS.4171 or g.208134.CDS.3691).
- Glycerol 3-phosphate + Nicotinamide adenine dinucleotide phosphate <-> Dihydroxyacetone phosphate + proton + Nicotinamide adenine dinucleotide phosphate - reduced in the cytosol. glycerol-3-phosphate dehydrogenase (NADP) (EC 1.1.1.94), encoded by (g.208134.CDS.4171 or g.208134.CDS.3691) or (g.208134.CDS.4171 or g.208134.CDS.3691).
- Flavin adenine dinucleotide oxidized + Glycerol 3-phosphate -> Dihydroxyacetone phosphate + Flavin adenine dinucleotide reduced in the cytosol. glycerol 3 phosphate dehydrogenase FAD irreversible, encoded by g.208134.CDS.3380 or g.208134.CDS.2642.
- CDP-1,2-dioctadecanoylglycerol + L-serine -> CMP + proton + phosphatidylserine (dioctadecanoyl, n-C18:0) in the cytosol. Phosphatidylserine syntase (n-C18:0) (EC 2.7.8.8), encoded by g.208134.CDS.4653.
- proton + phosphatidylserine (dioctadecanoyl, n-C18:0) -> carbon dioxide + phosphatidylethanolamine (dioctadecanoyl, n-C18:0) in the cytosol. Phosphatidylserine decarboxylase (n-C18:0) (EC 4.1.1.65), encoded by g.208134.CDS.4614.
- sn-Glycero-3-phosphocholine + Water -> Choline + Glycerol 3-phosphate + proton in the cytosol. Glycerophosphodiester Phosphodiesterase (Glycerophosphocholine) (EC 3.1.4.2, 3.1.4.46), encoded by g.208134.CDS.970 or g.208134.CDS.475 or g.208134.CDS.520.
- 1-Acyl-sn-glycero-3-phosphoethanolamine (n-C12:0) + Water -> laurate + sn-Glycero-3-phosphoethanolamine + proton in the cytosol. Lysophospholipase L1 (2-acylglycerophosphoethanolamine, n-C12:0), encoded by g.208134.CDS.1652.
- sn-Glycero-3-phosphoethanolamine + Water -> Ethanolamine + Glycerol 3-phosphate + proton in the cytosol. Glycerophosphodiester phosphodiesterase (Glycerophosphoethanolamine) (EC 3.1.4.2, 3.1.4.46), encoded by g.208134.CDS.970 or g.208134.CDS.475 or g.208134.CDS.520.
- 1-Acyl-sn-glycero-3-phosphoethanolamine (n-C14:0) + Water -> sn-Glycero-3-phosphoethanolamine + proton + tetradecanoate (n-C14:0) in the cytosol. Lysophospholipase L1 (2-acylglycerophosphoethanolamine, n-C14:0), encoded by g.208134.CDS.1652.
- 1-Acyl-sn-glycero-3-phosphoethanolamine (n-C14:1) + Water -> sn-Glycero-3-phosphoethanolamine + proton + tetradecenoate (n-C14:1) in the cytosol. Lysophospholipase L1 (2-acylglycerophosphoethanolamine, n-C14:1), encoded by g.208134.CDS.1652.
- 1-Acyl-sn-glycero-3-phosphoethanolamine (n-C16:0) + Water -> sn-Glycero-3-phosphoethanolamine + proton + Hexadecanoate (n-C16:0) in the cytosol. Lysophospholipase L1 (2-acylglycerophosphoethanolamine, n-C16:0), encoded by g.208134.CDS.1652.
- 1-Acyl-sn-glycero-3-phosphoethanolamine (n-C16:1) + Water -> sn-Glycero-3-phosphoethanolamine + proton + Hexadecenoate (n-C16:1) in the cytosol. Lysophospholipase L1 (2-acylglycerophosphoethanolamine, n-C16:1), encoded by g.208134.CDS.1652.
- 1-Acyl-sn-glycero-3-phosphoethanolamine (n-C18:0) + Water -> sn-Glycero-3-phosphoethanolamine + proton + octadecanoate (n-C18:0) in the cytosol. Lysophospholipase L1 (2-acylglycerophosphoethanolamine, n-C18:0), encoded by g.208134.CDS.1652.
- 1-Acyl-sn-glycero-3-phosphoethanolamine (n-C18:1) + Water -> sn-Glycero-3-phosphoethanolamine + proton + octadecenoate (n-C18:1) in the cytosol. Lysophospholipase L1 (2-acylglycerophosphoethanolamine, n-C18:1), encoded by g.208134.CDS.1652.
- 1-Acyl-sn-glycero-3-phosphoglycerol (n-C12:0) + Water -> laurate + Glycerophosphoglycerol + proton in the cytosol. Lysophospholipase L1 (2-acylglycerophosphoglycerol, n-C12:0), encoded by g.208134.CDS.1652.
- Glycerophosphoglycerol + Water -> Glycerol 3-phosphate + Glycerol + proton in the cytosol. Glycerophosphodiester phosphodiesterase (Glycerophosphoglycerol) (EC 3.1.4.46), encoded by g.208134.CDS.520 or g.208134.CDS.970 or g.208134.CDS.475.
- 1-Acyl-sn-glycero-3-phosphoglycerol (n-C14:0) + Water -> Glycerophosphoglycerol + proton + tetradecanoate (n-C14:0) in the cytosol. Lysophospholipase L1 (2-acylglycerophosphoglycerol, n-C14:0), encoded by g.208134.CDS.1652.
- 1-Acyl-sn-glycero-3-phosphoglycerol (n-C14:1) + Water -> Glycerophosphoglycerol + proton + tetradecenoate (n-C14:1) in the cytosol. Lysophospholipase L1 (2-acylglycerophosphoglycerol, n-C14:1), encoded by g.208134.CDS.1652.
- 1-Acyl-sn-glycero-3-phosphoglycerol (n-C16:0) + Water -> Glycerophosphoglycerol + proton + Hexadecanoate (n-C16:0) in the cytosol. Lysophospholipase L1 (2-acylglycerophosphoglycerol, n-C16:0), encoded by g.208134.CDS.1652.
- 1-Acyl-sn-glycero-3-phosphoglycerol (n-C16:1) + Water -> Glycerophosphoglycerol + proton + Hexadecenoate (n-C16:1) in the cytosol. Lysophospholipase L1 (2-acylglycerophosphoglycerol, n-C16:1), encoded by g.208134.CDS.1652.
- 1-Acyl-sn-glycero-3-phosphoglycerol (n-C18:0) + Water -> Glycerophosphoglycerol + proton + octadecanoate (n-C18:0) in the cytosol. Lysophospholipase L1 (2-acylglycerophosphoglycerol, n-C18:0), encoded by g.208134.CDS.1652.
- 1-Acyl-sn-glycero-3-phosphoglycerol (n-C18:1) + Water -> Glycerophosphoglycerol + proton + octadecenoate (n-C18:1) in the cytosol. Lysophospholipase L1 (2-acylglycerophosphoglycerol, n-C18:1), encoded by g.208134.CDS.1652.
- 2-dodecanoyl-sn-glycerol 3-phosphate + Water -> laurate + Glycerol 3-phosphate + 2 proton in the cytosol. Lysophospholipase L2 (2-acylglycerophosphotidate, n-C12:0) (EC 3.1.1.5), encoded by g.208134.CDS.1652.
- 2-tetradecanoyl-sn-glycerol 3-phosphate + Water -> Glycerol 3-phosphate + 2 proton + tetradecanoate (n-C14:0) in the cytosol. Lysophospholipase L2 (2-acylglycerophosphotidate, n-C14:0) (EC 3.1.1.5), encoded by g.208134.CDS.1652.
- 2-tetradec-7-enoyl-sn-glycerol 3-phosphate + Water -> Glycerol 3-phosphate + 2 proton + tetradecenoate (n-C14:1) in the cytosol. Lysophospholipase L2 (2-acylglycerophosphotidate, n-C14:1) (EC 3.1.1.5), encoded by g.208134.CDS.1652.
- 2-hexadecanoyl-sn-glycerol 3-phosphate + Water -> Glycerol 3-phosphate + 2 proton + Hexadecanoate (n-C16:0) in the cytosol. Lysophospholipase L2 (2-acylglycerophosphotidate, n-C16:0) (EC 3.1.1.5), encoded by g.208134.CDS.1652.
- 2-hexadec-9-enoyl-sn-glycerol 3-phosphate + Water -> Glycerol 3-phosphate + 2 proton + Hexadecenoate (n-C16:1) in the cytosol. Lysophospholipase L2 (2-acylglycerophosphotidate, n-C16:1), encoded by g.208134.CDS.1652.
- 2-octadecanoyl-sn-glycerol 3-phosphate + Water -> Glycerol 3-phosphate + 2 proton + octadecanoate (n-C18:0) in the cytosol. Lysophospholipase L2 (2-acylglycerophosphotidate, n-C18:0) (EC 3.1.1.5), encoded by g.208134.CDS.1652.
- 2-octadec-11-enoyl-sn-glycerol 3-phosphate + Water -> Glycerol 3-phosphate + 2 proton + octadecenoate (n-C18:1) in the cytosol. Lysophospholipase L2 (2-acylglycerophosphotidate, n-C18:1), encoded by g.208134.CDS.1652.
- 2-Acyl-sn-glycero-3-phosphoethanolamine (n-C12:0) + Water -> laurate + sn-Glycero-3-phosphoethanolamine + proton in the cytosol. Lysophospholipase L2 (2-acylglycerophosphoethanolamine, n-C12:0), encoded by g.208134.CDS.1652.
- 2-Acyl-sn-glycero-3-phosphoethanolamine (n-C14:0) + Water -> sn-Glycero-3-phosphoethanolamine + proton + tetradecanoate (n-C14:0) in the cytosol. Lysophospholipase L2 (2-acylglycerophosphoethanolamine, n-C14:0), encoded by g.208134.CDS.1652.
- 2-Acyl-sn-glycero-3-phosphoethanolamine (n-C14:1) + Water -> sn-Glycero-3-phosphoethanolamine + proton + tetradecenoate (n-C14:1) in the cytosol. Lysophospholipase L2 (2-acylglycerophosphoethanolamine, n-C14:1), encoded by g.208134.CDS.1652.
- 2-Acyl-sn-glycero-3-phosphoethanolamine (n-C16:0) + Water -> sn-Glycero-3-phosphoethanolamine + proton + Hexadecanoate (n-C16:0) in the cytosol. Lysophospholipase L2 (2-acylglycerophosphoethanolamine, n-C16:0) (EC 3.1.1.5), encoded by g.208134.CDS.1652.
- 2-Acyl-sn-glycero-3-phosphoethanolamine (n-C16:1) + Water -> sn-Glycero-3-phosphoethanolamine + proton + Hexadecenoate (n-C16:1) in the cytosol. Lysophospholipase L2 (2-acylglycerophosphoethanolamine, n-C16:1), encoded by g.208134.CDS.1652.
- 2-Acyl-sn-glycero-3-phosphoethanolamine (n-C18:0) + Water -> sn-Glycero-3-phosphoethanolamine + proton + octadecanoate (n-C18:0) in the cytosol. Lysophospholipase L2 (2-acylglycerophosphoethanolamine, n-C18:0) (EC 3.1.1.5), encoded by g.208134.CDS.1652.
- 2-Acyl-sn-glycero-3-phosphoethanolamine (n-C18:1) + Water -> sn-Glycero-3-phosphoethanolamine + proton + octadecenoate (n-C18:1) in the cytosol. Lysophospholipase L2 (2-acylglycerophosphoethanolamine, n-C18:1), encoded by g.208134.CDS.1652.
- 2-Acyl-sn-glycero-3-phosphoglycerol (n-C12:0) + Water -> laurate + Glycerophosphoglycerol + proton in the cytosol. Lysophospholipase L2 (2-acylglycerophosphoglycerol, n-C12:0), encoded by g.208134.CDS.1652.
- 2-Acyl-sn-glycero-3-phosphoglycerol (n-C14:0) + Water -> Glycerophosphoglycerol + proton + tetradecanoate (n-C14:0) in the cytosol. Lysophospholipase L2 (2-acylglycerophosphoglycerol, n-C14:0), encoded by g.208134.CDS.1652.
- 2-Acyl-sn-glycero-3-phosphoglycerol (n-C14:1) + Water -> Glycerophosphoglycerol + proton + tetradecenoate (n-C14:1) in the cytosol. Lysophospholipase L2 (2-acylglycerophosphoglycerol, n-C14:1), encoded by g.208134.CDS.1652.
- 2-Acyl-sn-glycero-3-phosphoglycerol (n-C16:0) + Water -> Glycerophosphoglycerol + proton + Hexadecanoate (n-C16:0) in the cytosol. Lysophospholipase L2 (2-acylglycerophosphoglycerol, n-C16:0), encoded by g.208134.CDS.1652.
- 2-Acyl-sn-glycero-3-phosphoglycerol (n-C16:1) + Water -> Glycerophosphoglycerol + proton + Hexadecenoate (n-C16:1) in the cytosol. Lysophospholipase L2 (2-acylglycerophosphoglycerol, n-C16:1), encoded by g.208134.CDS.1652.
- 2-Acyl-sn-glycero-3-phosphoglycerol (n-C18:0) + Water -> Glycerophosphoglycerol + proton + octadecanoate (n-C18:0) in the cytosol. Lysophospholipase L2 (2-acylglycerophosphoglycerol, n-C18:0), encoded by g.208134.CDS.1652.
- 2-Acyl-sn-glycero-3-phosphoglycerol (n-C18:1) + Water -> Glycerophosphoglycerol + proton + octadecenoate (n-C18:1) in the cytosol. Lysophospholipase L2 (2-acylglycerophosphoglycerol, n-C18:1), encoded by g.208134.CDS.1652.
- CTP + O-phosphonatoethanaminium(1-) + proton -> CDP-ethanolamine(1-) + Diphosphate in the cytosol. Phosphoethanolamine Cytidyltransferase (EC 2.7.7.14), encoded by g.208134.CDS.3497.